Pentose and glucuronate interconversions - Lactococcus lactis subsp. cremoris SK11
KEGG pathway llc00040
Organism: Lactococcus lactis subsp. cremoris SK11 (Prokaryotes > Bacteria > Bacilli > Lactococcus)
The steps and any description are KEGG's general ones. This genome's genes are matched to them by orthology.
Class: Metabolism > Carbohydrate metabolism

[Glucuronate degradation, glucuronate => pyruvate + glyceraldehyde-3P (module M00061, complete in this genome)]
Step 1: D-Glucuronate <=> D-Fructuronate (R01482, EC 5.3.1.12). Catalysed by glucuronate isomerase: LACR_1742.
Step 2: D-Fructuronate <=> D-Mannonate. D-Mannonate + NAD+ <=> D-Fructuronate + NADH + H+ (R02454, EC 1.1.1.57). Catalysed by fructuronate reductase: LACR_1746.
Step 3: D-Mannonate <=> 2-Dehydro-3-deoxy-D-gluconate. D-Mannonate <=> 2-Dehydro-3-deoxy-D-gluconate + H2O (R05606, EC 4.2.1.8). Catalysed by mannonate dehydratase: LACR_1745.
Step 4: 2-Dehydro-3-deoxy-D-gluconate <=> 2-Dehydro-3-deoxy-6-phospho-D-gluconate. ATP + 2-Dehydro-3-deoxy-D-gluconate <=> ADP + 2-Dehydro-3-deoxy-6-phospho-D-gluconate (R01541, EC 2.7.1.45). Catalysed by 2-dehydro-3-deoxygluconokinase: LACR_1741.
Step 5: 2-Dehydro-3-deoxy-6-phospho-D-gluconate <=> Pyruvate + D-Glyceraldehyde 3-phosphate. 2-Dehydro-3-deoxy-6-phospho-D-gluconate <=> D-Glyceraldehyde 3-phosphate + Pyruvate (R05605, EC 4.1.2.14). Catalysed by 2-dehydro-3-deoxyphosphogluconate aldolase / (4S)-4-hydroxy-2-oxoglutarate aldolase: LACR_1740.

[Further reactions]
* D-Glucose 1-phosphate => UDP-glucose. UTP + D-Glucose 1-phosphate <=> Diphosphate + UDP-glucose (R00289, EC 2.7.7.9). Catalysed by UTP--glucose-1-phosphate uridylyltransferase: LACR_1462.
* D-Galacturonate <=> D-Tagaturonate (R01983, EC 5.3.1.12). Catalysed by glucuronate isomerase: LACR_1742.
* D-Xylose <=> D-Xylulose (R01432, EC 5.3.1.5). Catalysed by xylose isomerase: LACR_1596.
* D-Ribulose 5-phosphate <=> D-Xylulose 5-phosphate (R01529, EC 5.1.3.1). Catalysed by ribulose-phosphate 3-epimerase: LACR_2195, LACR_1639.

[Modules complete in this genome]
* Glucuronate degradation, glucuronate => pyruvate + glyceraldehyde-3P (M00061)
